Cofactor and Prosthetic Group Biosynthesis in Pseudoxanthomonas suwonensis J47
Subsystem of EMBL GEMs Pseudoxanthomonas suwonensis J47, a genome-scale metabolic model of Pseudoxanthomonas suwonensis J47. It holds 138 reactions and 116 genes.
The model file names no subsystems; reactions are grouped by the subsystem or pathway that their identifiers have in BiGG, VMH, KEGG or MetaCyc, so a group may be only a fragment of its pathway.

1. 4-amino-4-deoxychorismate synthase, EC 2.6.1.85
   Chorismate + L-Glutamine -> 4-amino-4-deoxychorismate + L-Glutamate  (cytosol)

2. 4-aminobenzoate synthase, EC 4.1.3.38
   4-amino-4-deoxychorismate -> 4-Aminobenzoate + H+ + Pyruvate  (cytosol)
   Genes: WP_081721085.1

3. Dihydropteroate synthase, EC 2.5.1.15
   4-Aminobenzoate + 6-hydroxymethyl-dihydropterin pyrophosphate -> Dihydropteroate + Diphosphate  (cytosol)
   Genes: WP_028920698.1

4. Dihydrofolate synthase, EC 6.3.2.17
   ATP + Dihydropteroate + L-Glutamate -> ADP + 7,8-Dihydrofolate + H+ + Phosphate  (cytosol)
   Genes: WP_028920775.1

5. Dihydrofolate reductase, EC 1.5.1.3
   7,8-Dihydrofolate + H+ + NADPH <-> NADP+ + 5,6,7,8-Tetrahydrofolate  (cytosol)
   Genes: WP_028919190.1

6. 1-deoxy-D-xylulose 5-phosphate synthase, EC 2.2.1.7
   Glyceraldehyde 3-phosphate + H+ + Pyruvate -> CO2 + 1-deoxy-D-xylulose 5-phosphate  (cytosol)
   Genes: WP_028918628.1

7. 1-deoxy-D-xylulose reductoisomerase, EC 1.1.1.267
   1-deoxy-D-xylulose 5-phosphate + H+ + NADPH -> 2-C-methyl-D-erythritol 4-phosphate + NADP+  (cytosol)
   Genes: WP_028920459.1

8. 2-C-methyl-D-erythritol 4-phosphate cytidylyltransferase, EC 2.7.7.60
   2-C-methyl-D-erythritol 4-phosphate + CTP + H+ -> 4-(cytidine 5'-diphospho)-2-C-methyl-D-erythritol + Diphosphate  (cytosol)
   Genes: WP_037060034.1

9. 4-(cytidine 5'-diphospho)-2-C-methyl-D-erythritol kinase, EC 2.7.1.148
   4-(cytidine 5'-diphospho)-2-C-methyl-D-erythritol + ATP -> 2-phospho-4-(cytidine 5'-diphospho)-2-C-methyl-D-erythritol + ADP + H+  (cytosol)
   Genes: WP_081720960.1

10. 2-C-methyl-D-erythritol 2,4-cyclodiphosphate synthase, EC 4.6.1.12
   2-phospho-4-(cytidine 5'-diphospho)-2-C-methyl-D-erythritol -> 2-C-methyl-D-erythritol 2,4-cyclodiphosphate + CMP  (cytosol)
   Genes: WP_028920455.1

11. 2C-methyl-D-erythritol 2,4 cyclodiphosphate dehydratase
   2-C-methyl-D-erythritol 2,4-cyclodiphosphate + NADH -> 1-hydroxy-2-methyl-2-(E)-butenyl 4-diphosphate + H2O + NAD+  (cytosol)
   Genes: WP_028919507.1

12. 1-hydroxy-2-methyl-2-(E)-butenyl 4-diphosphate reductase (dmpp), EC 1.17.1.2
   H+ + 1-hydroxy-2-methyl-2-(E)-butenyl 4-diphosphate + NADH -> Dimethylallyl diphosphate + H2O + NAD+  (cytosol)
   Genes: WP_028918519.1 or WP_028919476.1

13. Dimethylallyltranstransferase, EC 2.5.1.1
   Dimethylallyl diphosphate + Isopentenyl diphosphate -> Geranyl diphosphate + Diphosphate  (cytosol)
   Genes: WP_028920635.1

14. Geranyltranstransferase, EC 2.5.1.10
   Geranyl diphosphate + Isopentenyl diphosphate -> Farnesyl diphosphate + Diphosphate  (cytosol)
   Genes: WP_028920635.1

15. Heme O synthase, EC 2.5.1.-
   Farnesyl diphosphate + H2O + Protoheme -> Heme O + Diphosphate  (cytosol)
   Genes: WP_028919582.1

16. Octaprenyl pyrophosphate synthase, EC 2.5.1.90
   Farnesyl diphosphate + 5 Isopentenyl diphosphate -> All-trans-Octaprenyl diphosphate + 5 Diphosphate  (cytosol)
   Genes: WP_037061451.1

17. 1,4-dihydroxy-2-naphthoate octaprenyltransferase
   1,4-Dihydroxy-2-naphthoate + All-trans-Octaprenyl diphosphate -> 2-Demethylmenaquinone 8 + CO2 + H+ + Diphosphate  (cytosol)

18. S-adenosylmethione:2-demethylmenaquinone methyltransferase
   2-Demethylmenaquinone 8 + S-Adenosyl-L-methionine -> S-Adenosyl-L-homocysteine + H+ + Menaquinone 8  (cytosol)
   Genes: WP_028920118.1

19. Hydroxybenzoate octaprenyltransferase, EC 2.5.1.39
   4-Hydroxybenzoate + All-trans-Octaprenyl diphosphate -> 3-Octaprenyl-4-hydroxybenzoate + Diphosphate  (cytosol)
   Genes: WP_037061167.1

20. Octaprenyl-hydroxybenzoate decarboxylase, EC 4.1.1.98
   3-Octaprenyl-4-hydroxybenzoate + H+ -> 2-Octaprenylphenol + CO2  (cytosol)
   Genes: WP_028918776.1

21. 2-Octaprenylphenol hydroxylase
   2-Octaprenylphenol + 0.5 O2 -> 2-Octaprenyl-6-hydroxyphenol  (cytosol)
   Genes: WP_028919535.1

22. Undecaprenyl diphosphate synthase, EC 2.5.1, 2.5.1.31, 2.5.1.
   Farnesyl diphosphate + 8 Isopentenyl diphosphate -> 8 Diphosphate + Undecaprenyl diphosphate  (cytosol)
   Genes: WP_028920461.1

23. 1-hydroxy-2-methyl-2-(E)-butenyl 4-diphosphate reductase (ipdp), EC 1.17.1.2
   H+ + 1-hydroxy-2-methyl-2-(E)-butenyl 4-diphosphate + NADH -> H2O + Isopentenyl diphosphate + NAD+  (cytosol)
   Genes: WP_028918519.1 or WP_028919476.1

24. Pyridoxine 5'-phosphate synthase
   1-deoxy-D-xylulose 5-phosphate + NAD+ + O-Phospho-4-hydroxy-L-threonine -> CO2 + H+ + 2 H2O + NADH + Pyridoxine 5'-phosphate + Phosphate  (cytosol)
   Genes: WP_028919152.1 and WP_028928120.1

25. Pyridoxine 5'-phosphate oxidase, EC 1.4.3.5
   O2 + Pyridoxine 5'-phosphate -> Hydrogen peroxide + Pyridoxal 5'-phosphate  (cytosol)
   Genes: WP_028919088.1 or WP_028919588.1

26. D-alanine transaminase
   D-Alanine + Pyridoxal 5'-phosphate -> Pyridoxamine 5'-phosphate + Pyruvate  (cytosol)
   Genes: WP_028919859.1

27. Pyridoxamine 5'-phosphate oxidase, EC 1.4.3.5
   H2O + O2 + Pyridoxamine 5'-phosphate -> Hydrogen peroxide + Ammonium + Pyridoxal 5'-phosphate  (cytosol)
   Genes: WP_028919088.1 or WP_028919588.1

28. Alanine transaminase
   L-Alanine + Pyridoxal 5'-phosphate -> Pyridoxamine 5'-phosphate + Pyruvate  (cytosol)
   Genes: WP_028919859.1

29. Thiazole phosphate synthesis
   ATP + L-Cysteine + 1-deoxy-D-xylulose 5-phosphate + L-Tyrosine -> 4-Methyl-5-(2-phosphoethyl)-thiazole + L-Alanine + AMP + CO2 + H+ + H2O + Diphosphate + 4-Hydroxy-benzyl alcohol  (cytosol)
   Genes: WP_028919865.1

30. Thiamine-phosphate diphosphorylase, EC 2.5.1.3
   2-Methyl-4-amino-5-hydroxymethylpyrimidine diphosphate + 4-Methyl-5-(2-phosphoethyl)-thiazole + H+ -> Diphosphate + Thiamin monophosphate  (cytosol)
   Genes: WP_028918552.1

31. Thiamine-phosphate kinase, EC 2.7.4.16
   ATP + Thiamin monophosphate -> ADP + Thiamine diphosphate  (cytosol)
   Genes: WP_028919865.1

32. Thiamin pyrophosphatase, EC 3.6.1.15
   H2O + Thiamine diphosphate -> H+ + Phosphate + Thiamin monophosphate  (cytosol)
   Genes: WP_081720999.1

33. Gamma-glutamylcysteine synthetase, EC 6.3.2.2
   ATP + L-Cysteine + L-Glutamate -> ADP + Gamma-L-Glutamyl-L-cysteine + H+ + Phosphate  (cytosol)

34. Glutathione synthetase, EC 6.3.2.3
   ATP + Gamma-L-Glutamyl-L-cysteine + Glycine -> ADP + Reduced glutathione + H+ + Phosphate  (cytosol)
   Genes: WP_028919134.1

35. Formaldehyde glutathione ligase (spontaneous), EC 4.4.1.22
   Formaldehyde + Reduced glutathione <-> Hydroxymethylglutathione  (cytosol)
   Genes: none (spontaneous)

36. Formaldehyde dehydrogenase, EC 1.1.1, 1.1.1.284
   Hydroxymethylglutathione + NAD+ <-> S-Formylglutathione + H+ + NADH  (cytosol)
   Genes: WP_028919292.1

37. S-Formylglutathione hydralase, EC 3.1.2.12
   S-Formylglutathione + H2O -> Formate + Reduced glutathione + H+  (cytosol)
   Genes: WP_028919293.1

38. Glutathione oxidoreductase, EC 1.8.1.7
   Oxidized glutathione + H+ + NADPH <-> 2 Reduced glutathione + NADP+  (cytosol)
   Genes: WP_028920670.1

39. Glutamyl-tRNA synthetase, EC 6.1.1.24
   ATP + L-Glutamate + TRNA (Glu) -> AMP + L-Glutamyl-tRNA(Glu) + Diphosphate  (cytosol)
   Genes: WP_028920781.1 or WP_051414105.1

40. Glutamyl-tRNA reductase, EC 1.2.1.70
   L-Glutamyl-tRNA(Glu) + H+ + NADPH -> L-Glutamate 1-semialdehyde + NADP+ + TRNA (Glu)  (cytosol)
   Genes: WP_028920687.1

41. Glutamate-1-semialdehyde aminotransferase, EC 5.4.3.8
   L-Glutamate 1-semialdehyde <-> 5-Amino-4-oxopentanoate  (cytosol)
   Genes: WP_028920068.1

42. Porphobilinogen synthase, EC 4.2.1.24
   2 5-Amino-4-oxopentanoate -> H+ + 2 H2O + Porphobilinogen  (cytosol)
   Genes: WP_028920592.1

43. Hydroxymethylbilane synthase, EC 4.3.1.8
   H2O + 4 Porphobilinogen -> Hydroxymethylbilane + 4 Ammonium  (cytosol)
   Genes: WP_028919959.1

44. Uroporphyrinogen-III synthase, EC 4.2.1.75
   Hydroxymethylbilane -> H2O + Uroporphyrinogen III  (cytosol)
   Genes: WP_028920617.1

45. Uroporphyrinogen methyltransferase, EC 2.1.1.107
   2 S-Adenosyl-L-methionine + Uroporphyrinogen III -> 2 S-Adenosyl-L-homocysteine + Dihydrosirohydrochlorin + H+  (cytosol)
   Genes: WP_028920080.1 or WP_051414639.1

46. Sirohydrochlorin dehydrogenase (NAD), EC 1.3.1.76
   Dihydrosirohydrochlorin + NAD+ -> H+ + NADH + Sirohydrochlorin  (cytosol)
   Genes: WP_028920080.1

47. Sirohydrochlorin ferrochelatase, EC 4.99.1.4
   Fe2+ + Sirohydrochlorin -> 3 H+ + Siroheme  (cytosol)
   Genes: WP_028920080.1

48. Uroporphyrinogen decarboxylase (uroporphyrinogen III), EC 4.1.1.37
   4 H+ + Uroporphyrinogen III -> 4 CO2 + Coproporphyrinogen III  (cytosol)
   Genes: WP_028919094.1

49. Coproporphyrinogen oxidase (O2 required), EC 1.3.3.3
   Coproporphyrinogen III + 2 H+ + O2 -> 2 CO2 + 2 H2O + Protoporphyrinogen IX  (cytosol)
   Genes: WP_028928136.1

50. Protoporphyrinogen oxidase (aerobic), EC 1.3.3.4
   1.5 O2 + Protoporphyrinogen IX -> 3 H2O + Protoporphyrin  (cytosol)
   Genes: WP_028919085.1 or WP_028919899.1

51. Ferrochelatase, EC 4.99.1.1
   Fe2+ + Protoporphyrin -> 2 H+ + Protoheme  (cytosol)
   Genes: WP_028920152.1

52. Oxygen Independent coproporphyrinogen-III oxidase, EC 1.3.99.22
   2 S-Adenosyl-L-methionine + Coproporphyrinogen III -> 2 CO2 + 2 5'-Deoxyadenosine + 2 L-Methionine + Protoporphyrinogen IX  (cytosol)
   Genes: WP_028918762.1 or WP_028919207.1

53. 5'-deoxyadenosine nuclosidase
   5'-Deoxyadenosine + H2O -> 5'-deoxyribose + Adenine  (cytosol)

54. O-Phospho-4-hydroxy-L-threonine:2-oxoglutarate aminotransferase, EC 2.6.1.52
   L-Glutamate + 2-Oxo-3-hydroxy-4-phosphobutanoate <-> 2-Oxoglutarate + O-Phospho-4-hydroxy-L-threonine  (cytosol)
   Genes: WP_028918849.1

55. 4-Hydroxy-L-threonine synthase, EC 4.2.3.1
   H2O + O-Phospho-4-hydroxy-L-threonine -> 4-Hydroxy-L-threonine + Phosphate  (cytosol)
   Genes: WP_028919000.1

56. 4-Hydroxy-L-threonine kinase, EC 2.7.1
   4-Hydroxy-L-threonine + ATP -> ADP + H+ + O-Phospho-4-hydroxy-L-threonine  (cytosol)

57. S-adenosylmethione:2-demthylmenaquinole methyltransferase (menaquinone 8), EC 2.1.1.163
   2-Demethylmenaquinol 8 + S-Adenosyl-L-methionine -> S-Adenosyl-L-homocysteine + H+ + Menaquinol 8  (cytosol)
   Genes: WP_028920118.1

58. 4-amino-2-methyl-5-phosphomethylpyrimidine synthetase
   5-amino-1-(5-phospho-D-ribosyl)imidazole + H2O + NAD+ -> 4-Amino-2-methyl-5-phosphomethylpyrimidine + 2 Formate + 3 H+ + NADH  (cytosol)
   Genes: WP_028918693.1

59. Phosphomethylpyrimidine kinase, EC 2.7.4.7
   4-Amino-2-methyl-5-phosphomethylpyrimidine + ATP -> 2-Methyl-4-amino-5-hydroxymethylpyrimidine diphosphate + ADP  (cytosol)
   Genes: WP_028918552.1

60. 2-Methyl-4-amino-5-hydroxymethylpyrimidine diphosphatase
   2-Methyl-4-amino-5-hydroxymethylpyrimidine diphosphate + H2O -> 4-Amino-2-methyl-5-phosphomethylpyrimidine + H+ + Phosphate  (cytosol)
   Genes: WP_081720999.1

61. Aspartate 1-decarboxylase, EC 4.1.1.15
   L-Aspartate + H+ -> Beta-Alanine + CO2  (cytosol)
   Genes: WP_024868172.1 or WP_028928152.1

62. Pantothenate synthase, EC 6.3.2.1
   Beta-Alanine + ATP + (R)-Pantoate -> AMP + H+ + (R)-Pantothenate + Diphosphate  (cytosol)
   Genes: WP_028918572.1

63. Pantothenate kinase, EC 2.7.1.33
   ATP + (R)-Pantothenate -> D-4'-Phosphopantothenate + ADP + H+  (cytosol)
   Genes: WP_028919389.1

64. Phosphopantothenate-cysteine ligase, EC 6.3.2.5
   D-4'-Phosphopantothenate + CTP + L-Cysteine -> N-((R)-4-Phosphopantothenoyl)-L-cysteine + CMP + H+ + Diphosphate  (cytosol)
   Genes: WP_028928157.1

65. Phosphopantothenoylcysteine decarboxylase, EC 4.1.1.36
   N-((R)-4-Phosphopantothenoyl)-L-cysteine + H+ -> CO2 + Pantetheine 4'-phosphate  (cytosol)
   Genes: WP_028928157.1

66. Pantetheine-phosphate adenylyltransferase, EC 2.7.7.3
   ATP + H+ + Pantetheine 4'-phosphate -> Dephospho-CoA + Diphosphate  (cytosol)
   Genes: WP_024868260.1

67. Dephospho-CoA kinase, EC 2.7.1.24
   ATP + Dephospho-CoA -> ADP + CoA + H+  (cytosol)
   Genes: WP_028919978.1

68. L-aspartate oxidase
   L-Aspartate + Ubiquinone-8 -> H+ + Iminoaspartate + Ubiquinol-8  (cytosol)

69. Quinolinate synthase, EC 2.5.1.72
   Dihydroxyacetone phosphate + Iminoaspartate -> 2 H2O + Phosphate + Quinolinate  (cytosol)

70. Nicotinate-nucleotide diphosphorylase (carboxylating), EC 2.4.2.19
   2 H+ + 5-Phospho-alpha-D-ribose 1-diphosphate + Quinolinate -> CO2 + Nicotinate D-ribonucleotide + Diphosphate  (cytosol)
   Genes: WP_028919732.1

71. Biotin synthase (ala-L producing)
   L-Cysteine + Dethiobiotin -> L-Alanine + Biotin + 2 H+  (cytosol)
   Genes: WP_028928264.1

72. Biotin synthase, EC 2.8.1.6
   Dethiobiotin + 2 Sulfur <-> Biotin + Hydrogen sulfide  (cytosol)

73. Biotin synthase, EC 2.8.1.6
   S-Adenosyl-L-methionine + Dethiobiotin + Sulfur -> Biotin + 5'-Deoxyadenosine + H+ + L-Methionine  (cytosol)
   Genes: WP_028928264.1

74. Cyclic pyranopterin monophosphate synthase, EC 4.1.99.18
   GTP + H2O -> Cyclic pyranopterin monophosphate + Diphosphate  (cytosol)

75. Molybdopterin synthase
   Cyclic pyranopterin monophosphate + Cu2+ + 2 MoaD Protein with thiocarboxylate -> 5 H+ + 2 MoaD Protein with carboxylate + Molybdopterin  (cytosol)
   Genes: WP_028919649.1 and WP_037061413.1

76. Molybdopterin synthase sulfurylase
   ATP + H+ + MoaD Protein with carboxylate -> MoaD Protein with bound AMP + Diphosphate  (cytosol)
   Genes: WP_028918871.1

77. MoaD sulfuration (nadh, assumed)
   IscS with bound sulfur + MoaD Protein with bound AMP + NADH -> AMP + IscS sulfur acceptor protein + MoaD Protein with thiocarboxylate + NAD+  (cytosol)

78. ISC Cysteine desulfuration
   L-Cysteine + IscS sulfur acceptor protein -> L-Alanine + IscS with bound sulfur  (cytosol)

79. Molybdopterin adenylyltransferase, EC 2.7.7.75
   ATP + H+ + Molybdopterin -> Adenylated molybdopterin + Diphosphate  (cytosol)
   Genes: WP_028919919.1

80. Bis-molybdenum cofactor synthase
   Molybdenum cofactor + Adenylated molybdopterin -> AMP + Bis-molybdenum cofactor + Cu2+  (cytosol)
   Genes: WP_028919461.1

81. Bis-molybdopterin guanine dinucleotide synthase (single GDP)
   Bis-molybdenum cofactor + GTP + H+ -> Bis-molybdopterin mono-guanine dinucleotide + Diphosphate  (cytosol)
   Genes: WP_028919462.1

82. Bis-molybdopterin guanine dinucleotide synthase
   Bis-molybdopterin mono-guanine dinucleotide + GTP + H+ -> Bis-molybdopterin guanine dinucleotide + Diphosphate  (cytosol)
   Genes: WP_028919462.1

83. Molybdenum cofactor synthase
   2 H+ + Molybdate + Adenylated molybdopterin -> AMP + Cu2+ + H2O + Molybdenum cofactor  (cytosol)
   Genes: WP_028919461.1

84. 3,4-Dihydroxy-2-butanone-4-phosphate synthase, EC 4.1.99.12
   D-Ribulose 5-phosphate -> 3,4-dihydroxy-2-butanone 4-phosphate + Formate + H+  (cytosol)
   Genes: WP_028919863.1

85. Riboflavin synthase, EC 2.5.1.78
   4-(1-D-Ribitylamino)-5-aminouracil + 3,4-dihydroxy-2-butanone 4-phosphate -> 6,7-Dimethyl-8-(1-D-ribityl)lumazine + 2 H2O + Phosphate  (cytosol)
   Genes: WP_024870011.1

86. Riboflavin synthase, EC 2.5.1.9
   2 6,7-Dimethyl-8-(1-D-ribityl)lumazine -> 4-(1-D-Ribitylamino)-5-aminouracil + Riboflavin  (cytosol)
   Genes: WP_024870011.1 or WP_028919862.1

87. Flavin reductase, EC 1.5.1.41
   H+ + NADPH + Riboflavin -> NADP+ + Reduced riboflavin  (cytosol)
   Genes: WP_028920083.1 and WP_028920084.1

88. Riboflavin kinase, EC 2.7.1.26
   ATP + Riboflavin -> ADP + FMN + H+  (cytosol)
   Genes: WP_028920137.1 or WP_051414048.1

89. FMN adenylyltransferase, EC 2.7.7.2
   ATP + FMN + H+ -> FAD + Diphosphate  (cytosol)
   Genes: WP_051414048.1

90. FMN reductase, EC 1.5.1.42
   FMN + H+ + NADH -> Reduced FMN + NAD+  (cytosol)
   Genes: WP_028928096.1

91. FMN reductase, EC 1.5.1.39
   FMN + H+ + NADPH -> Reduced FMN + NADP+  (cytosol)
   Genes: WP_028920083.1 and WP_028920084.1

92. 2,3-dihydroxybenzoylserine hydrolase
   2,3-dihydroxybenzoylserine + H2O -> 2,3-Dihydroxybenzoate + L-Serine  (cytosol)

93. 2,3-dihydroxybenzoate adenylate synthase, EC 2.7.7.58
   2,3-Dihydroxybenzoate + ATP + H+ -> (2,3-Dihydroxybenzoyl)adenylate + Diphosphate  (cytosol)

94. Enterochelin synthase
   3 (2,3-Dihydroxybenzoyl)adenylate + 3 L-seryl-AMP -> 6 AMP + Enterochelin + 6 H+  (cytosol)

95. (L-seryl)adenylate synthase
   ATP + H+ + L-Serine <-> Diphosphate + L-seryl-AMP  (cytosol)
   Genes: WP_051414289.1

96. Erythrose 4-phosphate dehydrogenase, EC 1.2.1.72
   D-Erythrose 4-phosphate + H2O + NAD+ <-> 4-Phospho-D-erythronate + 2 H+ + NADH  (cytosol)
   Genes: WP_028919894.1

97. Erythronate 4-phosphate (4per) dehydrogenase, EC 1.1.1.290
   4-Phospho-D-erythronate + NAD+ <-> H+ + NADH + 2-Oxo-3-hydroxy-4-phosphobutanoate  (cytosol)

98. FAD reductase, EC 1.5.1.45
   FAD + H+ + NADPH -> FADH2 + NADP+  (cytosol)
   Genes: WP_028920083.1 and WP_028920084.1

99. GDP diphosphokinase, EC 2.7.6.5
   ATP + GDP -> AMP + H+ + Guanosine 3',5'-bis(diphosphate)  (cytosol)
   Genes: WP_028919162.1 or WP_028919163.1

100. Guanosine-3',5'-bis(diphosphate) 3'-diphosphatase, EC 3.1.7.2
   H2O + Guanosine 3',5'-bis(diphosphate) -> GDP + Diphosphate  (cytosol)
   Genes: WP_028919162.1

101. Glutathione hydralase (periplasmic), EC 3.4.19, 3.4.19.13
   Reduced glutathione + H2O -> Cys-Gly + L-Glutamate  (periplasm)
   Genes: WP_037060082.1

102. GTP cyclohydrolase I, EC 3.5.4.16
   GTP + H2O -> 2-Amino-4-hydroxy-6-(erythro-1,2,3-trihydroxypropyl)dihydropteridine triphosphate + Formate + H+  (cytosol)
   Genes: WP_028918967.1 or WP_028920057.1

103. Dihydroneopterin triphosphate pyrophosphatase, EC 3.6.1.67
   2-Amino-4-hydroxy-6-(erythro-1,2,3-trihydroxypropyl)dihydropteridine triphosphate + H2O -> Dihydroneopterin monophosphate + H+ + Diphosphate  (cytosol)
   Genes: WP_028918743.1 or WP_028918810.1 or WP_051414378.1 or WP_081720975.1

104. Dihydroneopterin monophosphate dephosphorylase, EC 3.6.1.-
   Dihydroneopterin monophosphate + H2O -> Dihydroneopterin + Phosphate  (cytosol)
   Genes: WP_028918743.1 or WP_028918810.1 or WP_081720975.1

105. Dihydroneopterin aldolase reversible, EC 4.1.2.25
   Dihydroneopterin <-> 6-hydroxymethyl dihydropterin + Glycolaldehyde  (cytosol)
   Genes: WP_028919923.1

106. 6-hydroxymethyl-dihydropterin pyrophosphokinase, EC 2.7.6.3
   6-hydroxymethyl dihydropterin + ATP -> 6-hydroxymethyl-dihydropterin pyrophosphate + AMP + H+  (cytosol)
   Genes: WP_037060058.1

107. GTP cyclohydrolase II (25drapp), EC 3.5.4.25
   GTP + 3 H2O -> 2,5-Diamino-6-(ribosylamino)-4-(3H)-pyrimidinone 5'-phosphate + Formate + 2 H+ + Diphosphate  (cytosol)

108. Diaminohydroxyphosphoribosylaminopryrimidine deaminase (25drapp), EC 3.5.4.26
   2,5-Diamino-6-(ribosylamino)-4-(3H)-pyrimidinone 5'-phosphate + H+ + H2O -> 5-Amino-6-(5'-phosphoribosylamino)uracil + Ammonium  (cytosol)
   Genes: WP_028919861.1

109. 5-amino-6-(5-phosphoribosylamino)uracil reductase, EC 1.1.1.193
   5-Amino-6-(5'-phosphoribosylamino)uracil + H+ + NADPH -> 5-Amino-6-(5'-phosphoribitylamino)uracil + NADP+  (cytosol)
   Genes: WP_028919861.1

110. Pyrimidine phosphatase, EC 3.1.3.-
   5-Amino-6-(5'-phosphoribitylamino)uracil + H2O -> 4-(1-D-Ribitylamino)-5-aminouracil + Phosphate  (cytosol)
   Genes: WP_028920488.1

111. GTP diphosphokinase, EC 2.7.6.5
   ATP + GTP -> AMP + Guanosine 3'-diphosphate 5'-triphosphate + H+  (cytosol)
   Genes: WP_028919163.1 or WP_028920501.1

112. Guanosine 3'-diphosphate 5'-triphosphate 3'-diphosphatase, EC 3.1.7.2
   Guanosine 3'-diphosphate 5'-triphosphate + H2O -> GTP + Diphosphate  (cytosol)
   Genes: WP_028919162.1

113. Guanosine-5'-triphosphate,3'-diphosphate diphosphatase, EC 3.6.1.40
   Guanosine 3'-diphosphate 5'-triphosphate + H2O -> H+ + Phosphate + Guanosine 3',5'-bis(diphosphate)  (cytosol)
   Genes: WP_028919672.1

114. Hydroxymethylpyrimidine kinase (ATP), EC 2.7.1.49
   4-Amino-5-hydroxymethyl-2-methylpyrimidine + ATP -> 4-Amino-2-methyl-5-phosphomethylpyrimidine + ADP + H+  (cytosol)
   Genes: WP_028918552.1

115. Lipoyl(octanoyl) transferase
   H+ + Octanoyl-ACP (n-C8:0ACP) -> Acyl carrier protein + Octanoate (protein bound)  (cytosol)
   Genes: WP_081721072.1

116. Lipoate synthase
   [4Fe-4S] iron-sulfur cluster + 2 S-Adenosyl-L-methionine + H+ + NAD+ + Octanoate (protein bound) -> [2Fe-2S] iron-sulfur cluster + 2 5'-Deoxyadenosine + 2 Fe2+ + Lipoate (protein bound) + 2 L-Methionine + NADH  (cytosol)
   Genes: WP_028916761.1

117. Biotin synthase
   [2Fe-2S] iron-sulfur cluster + S-Adenosyl-L-methionine + Dethiobiotin -> [2Fe-1S] desulfurated iron-sulfur cluster + Biotin + 5'-Deoxyadenosine + H+ + L-Methionine  (cytosol)
   Genes: WP_028928264.1

118. SUF [2Fe-2S] regeneration
   [2Fe-1S] desulfurated iron-sulfur cluster + ATP + H2O + SufBCD scaffold complex + SufSE with bound sulfur -> ADP + 5 H+ + Phosphate + SufBCD with bound [2Fe-2S] cluster + SufSE sulfur acceptor complex  (cytosol)
   Genes: WP_024868223.1 and WP_024869507.1 and WP_028918610.1 and WP_028928069.1 and WP_037060072.1

119. SUF [2Fe-2S] Synthesis II
   ATP + FADH2 + 2 Fe2+ + H2O + SufBCD with bound [2Fe-2S] cluster + 2 SufSE with bound sulfur -> ADP + FAD + 7 H+ + Phosphate + SufBCD with two bound [2Fe-2S] clusters + 2 SufSE sulfur acceptor complex  (cytosol)

120. SUF [4Fe-4S] Reduction
   FADH2 + 2 H+ + SufBCD with two bound [2Fe-2S] clusters -> FAD + SufBCD with bound [4Fe-4S] cluster  (cytosol)
   Genes: WP_024868223.1 and WP_028918610.1 and WP_028928069.1

121. SUF [4Fe-4S] Transfer
   4 H+ + SufBCD with bound [4Fe-4S] cluster -> [4Fe-4S] iron-sulfur cluster + SufBCD scaffold complex  (cytosol)
   Genes: WP_024868223.1 and WP_028918610.1 and WP_028918815.1 and WP_028928069.1

122. SUF Cysteine desulfuration
   L-Cysteine + SufSE sulfur acceptor complex -> L-Alanine + SufSE with bound sulfur  (cytosol)
   Genes: WP_024869507.1 and WP_037060072.1

123. SUF [2Fe-2S] Transfer
   4 H+ + SufBCD with bound [2Fe-2S] cluster -> [2Fe-2S] iron-sulfur cluster + SufBCD scaffold complex  (cytosol)
   Genes: WP_024868223.1 and WP_028918610.1 and WP_028918815.1 and WP_028928069.1

124. 3-methyl-2-oxobutanoate hydroxymethyltransferase, EC 2.1.2.11
   3-Methyl-2-oxobutanoate + H2O + 5,10-Methylenetetrahydrofolate -> 2-Dehydropantoate + 5,6,7,8-Tetrahydrofolate  (cytosol)
   Genes: WP_028918571.1

125. 2-dehydropantoate 2-reductase, EC 1.1.1.169
   2-Dehydropantoate + H+ + NADPH -> NADP+ + (R)-Pantoate  (cytosol)
   Genes: WP_028918698.1 or WP_028920475.1

126. NAD diphosphatase, EC 3.6.1.9
   H2O + NAD+ -> AMP + 2 H+ + NMN  (cytosol)
   Genes: WP_028918737.1 or WP_028918860.1

127. Nicotinamide-nucleotide adenylyltransferase, EC 2.7.7.18
   ATP + H+ + NMN -> NAD+ + Diphosphate  (cytosol)
   Genes: WP_028920795.1

128. NAD kinase, EC 2.7.1.23
   ATP + NAD+ -> ADP + H+ + NADP+  (cytosol)
   Genes: WP_024867916.1

129. NAD nucleosidase, EC 3.5.1.-
   H2O + NAD+ -> ADPribose + H+ + Nicotinamide  (cytosol)

130. Nicotinamidase, EC 3.5.1.19
   H2O + Nicotinamide -> Nicotinate + Ammonium  (cytosol)
   Genes: WP_028919380.1 or WP_028928174.1 or WP_051414613.1

131. Nicotinic acid mononucleotide pyrophosphorylase, EC 6.3.4.21
   ATP + H2O + Nicotinate + 5-Phospho-alpha-D-ribose 1-diphosphate -> ADP + Nicotinate D-ribonucleotide + Phosphate + Diphosphate  (cytosol)
   Genes: WP_028919845.1

132. NAD synthase (nh3), EC 6.3.1.5
   ATP + Deamino-NAD+ + Ammonium -> AMP + H+ + NAD+ + Diphosphate  (cytosol)
   Genes: WP_028919181.1 or WP_028920294.1

133. Nmn hydrolysis, EC 3.1.3.5
   H2O + NMN -> Phosphate + N Ribosylnicotinamide C11H15N2O5  (extracellular space)
   Genes: WP_028919439.1

134. Naphthoate synthase, EC 4.1.3.36
   O-Succinylbenzoyl-CoA -> CoA + 1,4-Dihydroxy-2-naphthoate  (cytosol)
   Genes: WP_028920504.1

135. Pyridoxamine kinase, EC 2.7.1.35
   ATP + Pyridoxamine -> ADP + H+ + Pyridoxamine 5'-phosphate  (cytosol)
   Genes: WP_028920251.1

136. Pyridoxal kinase, EC 2.7.1.35
   ATP + Pyridoxal -> ADP + H+ + Pyridoxal 5'-phosphate  (cytosol)
   Genes: WP_028920251.1

137. Pyridoxine kinase, EC 2.7.1.35
   ATP + Pyridoxine -> ADP + H+ + Pyridoxine 5'-phosphate  (cytosol)
   Genes: WP_028920251.1

138. Ribosylnicotinamide kinase, EC 2.7.1.22
   ATP + N Ribosylnicotinamide C11H15N2O5 -> ADP + H+ + NMN  (cytosol)
   Genes: WP_051414302.1